AGORA2 Enterococcus faecalis 7330245 2: Vitamin B2 metabolism
Organism: Enterococcus faecalis 7330245 2
6 reactions and 6 genes.

- 4 Fe2+ + 4 proton + O2 => 4 Fe3+ + 2 Water in the cytosol. Ferroxidase (EC 1.16.3.1), encoded by Q9U_RS18070.
- ATP + GTP => AMP + Guanosine 3-diphosphate 5-triphosphate + proton in the cytosol. GTP diphosphokinase (EC 2.7.6.5), encoded by Q9U_RS13125 or Q9U_RS15395.
- Water + NMN => hydrogenphosphate + N-Ribosylnicotinamide in the cytosol. 5-Nucleotidase (dTMP) (EC 3.1.3.35, 3.1.3.5, 3.1.3.89), encoded by Q9U_RS04215.
- 5-Amino-6-(5-phosphoribitylamino)uracil + Water => 4-(1-D-Ribitylamino)-5-aminouracil + hydrogenphosphate in the cytosol. pyrimidine phosphatase (EC 3.1.3.-), encoded by 1151200.3.1110.peg.
- ATP + Riboflavin => ADP + FMN + proton in the cytosol. Riboflavin Kinase (EC 2.7.1.26), encoded by 1151200.3.1358_17_19.peg.
- ATP + FMN + proton => Flavin adenine dinucleotide oxidized + Diphosphate in the cytosol. FMN Adenylyltransferase (EC 2.7.7.2), encoded by 1151200.3.1358_17_19.peg.

Genes: Q9U_RS18070, 1151200.3.1358_17_19.peg, Q9U_RS13125, Q9U_RS15395, Q9U_RS04215, 1151200.3.1110.peg